A KEGG organism pathway
Organism: Clostridium acetobutylicum ATCC 824 (Prokaryotes > Bacteria > Clostridia > Clostridium)
Projected from a reference pathway through KEGG orthologs, so not all of it need apply to this organism.

Reaction sequence 1
Step 1: Uroporphyrinogen III => Precorrin 2. 2 S-Adenosyl-L-methionine + Uroporphyrinogen III <=> 2 S-Adenosyl-L-homocysteine + Precorrin 2 (R03194, EC 2.1.1.107). Catalysed by uroporphyrinogen III methyltransferase / synthase: hemD (CA_C0098).
Step 2: Precorrin 2 => Sirohydrochlorin. Precorrin 2 + NAD+ <=> Sirohydrochlorin + NADH + H+ (R03947, EC 1.3.1.76). Catalysed by precorrin-2 dehydrogenase: hemW (CA_C0096).
Step 3: Sirohydrochlorin => Cobalt-sirohydrochlorin. Sirohydrochlorin + Cobalt ion <=> Cobalt-sirohydrochlorin + 2 H+ (R05807, EC 4.99.1.3). Catalysed by sirohydrochlorin cobaltochelatase: CA_C0583, cbiK (CA_C1373).
Step 4: Cobalt-sirohydrochlorin => Cobalt-factor III. Cobalt-sirohydrochlorin + S-Adenosyl-L-methionine <=> Cobalt-factor III + S-Adenosyl-L-homocysteine (R05808, EC 2.1.1.151). Catalysed by precorrin-2/cobalt-factor-2 C20-methyltransferase: cobI_cbiL (CA_C1379).
Step 5: Cobalt-factor III => Cobalt-precorrin 4. S-Adenosyl-L-methionine + Cobalt-factor III + Reduced acceptor <=> S-Adenosyl-L-homocysteine + Cobalt-precorrin 4 + Acceptor (R11580, EC 2.1.1.272). Catalysed by precorrin-3B C17-methyltransferase / cobalt-factor III methyltransferase: cbiH_cobJ (CA_C1382).
Step 6: Cobalt-precorrin 4 => Cobalt-precorrin 5A. Cobalt-precorrin 4 + S-Adenosyl-L-methionine <=> Cobalt-precorrin 5A + S-Adenosyl-L-homocysteine (R05810, EC 2.1.1.271). Catalysed by precorrin-4/cobalt-precorrin-4 C11-methyltransferase: cbiF_cobM (CA_C1380).
Step 7: Cobalt-precorrin 5A => Cobalt-precorrin 5B. Cobalt-precorrin 5A + H2O <=> Cobalt-precorrin 5B + Acetaldehyde (R07772, EC 3.7.1.12). Catalysed by cobalt-precorrin 5A hydrolase: cbiG (CA_C1370).
Step 8: Cobalt-precorrin 5B => Cobalt-precorrin 6. Cobalt-precorrin 5B + S-Adenosyl-L-methionine <=> Cobalt-precorrin 6 + S-Adenosyl-L-homocysteine (R07773, EC 2.1.1.195). Catalysed by cobalt-precorrin-5B (C1)-methyltransferase: cbiD (CA_C1377).
Step 9: Cobalt-precorrin 6 => Cobalt-dihydro-precorrin 6. Cobalt-precorrin 6 + NADH + H+ <=> Cobalt-dihydro-precorrin 6 + NAD+ (R05812, EC 1.3.1.106). Catalysed by precorrin-6A/cobalt-precorrin-6A reductase: cbiJ_cobK (CA_C1381).
Step 10: Cobalt-dihydro-precorrin 6 => Cobalt-precorrin 7. Cobalt-dihydro-precorrin 6 + S-Adenosyl-L-methionine <=> Cobalt-precorrin 7 + S-Adenosyl-L-homocysteine + CO2 (R07774, EC 2.1.1.196). Catalysed by cobalt-precorrin-6B (C15)-methyltransferase: cbiT (CA_C1378).
Step 11: Cobalt-precorrin 7 => Cobalt-precorrin 8. Cobalt-precorrin 7 + S-Adenosyl-L-methionine <=> Cobalt-precorrin 8 + S-Adenosyl-L-homocysteine (R07775, EC 2.1.1.289). Catalysed by cobalt-precorrin-7 (C5)-methyltransferase: CA_C0584.
Step 12: Cobalt-precorrin 8 <=> Cobyrinate (R05814, EC 5.4.99.60). Catalysed by precorrin-8X/cobalt-precorrin-8 methylmutase: cbiC (CA_C1376).
Step 13: Cobyrinate => Cob(II)yrinate a,c diamide. Cobyrinate + 2 L-Glutamine + 2 ATP + 2 H2O <=> Cob(II)yrinate a,c diamide + 2 L-Glutamate + 2 ADP + 2 Orthophosphate (R05815, EC 6.3.5.11). Catalysed by cobyrinic acid a,c-diamide synthase: cobB (CA_C1375).

Reaction sequence 2
Step 1: L-Glutamine => Carbamoyl phosphate. 2 ATP + L-Glutamine + HCO3- + H2O <=> 2 ADP + Orthophosphate + L-Glutamate + Carbamoyl phosphate (R00575, EC 6.3.5.5). Catalysed by carbamoyl-phosphate synthase large subunit: CA_C2189, carB (CA_C2644); carbamoyl-phosphate synthase small subunit: carA (CA_C2645).
Step 2: Carbamoyl phosphate => N-Carbamoyl-L-aspartate. Carbamoyl phosphate + L-Aspartate <=> Orthophosphate + N-Carbamoyl-L-aspartate (R01397, EC 2.1.3.2). Catalysed by aspartate carbamoyltransferase catalytic subunit: pyrB (CA_C2654); aspartate carbamoyltransferase regulatory subunit: pyrI (CA_C2653).
Step 3: N-Carbamoyl-L-aspartate => (S)-Dihydroorotate. (S)-Dihydroorotate + H2O <=> N-Carbamoyl-L-aspartate (R01993, EC 3.5.2.3). Catalysed by dihydroorotase: pyrC (CA_C0519).
Step 4: (S)-Dihydroorotate => Orotate. (S)-Dihydroorotate + NAD+ <=> Orotate + H+ + NADH (R01869, EC 1.3.1.14). Catalysed by dihydroorotate dehydrogenase electron transfer subunit: pyrZ (CA_C2651); dihydroorotate dehydrogenase (NAD+) catalytic subunit: pyrD (CA_C2650).
Step 5: Orotate + 5-Phospho-alpha-D-ribose 1-diphosphate => Orotidine 5'-phosphate. Orotidine 5'-phosphate + Diphosphate <=> Orotate + 5-Phospho-alpha-D-ribose 1-diphosphate (R01870, EC 2.4.2.10). Catalysed by orotate phosphoribosyltransferase: pyrE (CA_C0027).
Step 6: Orotidine 5'-phosphate => UMP. Orotidine 5'-phosphate <=> UMP + CO2 (R00965, EC 4.1.1.23). Catalysed by orotidine-5'-phosphate decarboxylase: pyrF (CA_C2652).

Reaction sequence 3
Step 1: L-Aspartate => Iminoaspartate. L-Aspartate + Oxygen <=> Iminoaspartate + Hydrogen peroxide (R00481, EC 1.4.3.16). Catalysed by L-aspartate oxidase: nadB (CA_C1024).
Step 2: Iminoaspartate => Quinolinate. Quinolinate + 2 H2O + Orthophosphate <=> Iminoaspartate + Glycerone phosphate (R04292, EC 2.5.1.72). Catalysed by quinolinate synthase: nadA (CA_C1025).
Step 3: Quinolinate => Nicotinate D-ribonucleotide. Nicotinate D-ribonucleotide + Diphosphate + CO2 <=> Quinolinate + 5-Phospho-alpha-D-ribose 1-diphosphate (R03348, EC 2.4.2.19). Catalysed by nicotinate-nucleotide pyrophosphorylase (carboxylating): nadC (CA_C1023).
Step 4: Nicotinate D-ribonucleotide => Deamino-NAD+. ATP + Nicotinate D-ribonucleotide <=> Diphosphate + Deamino-NAD+ (R03005, EC 2.7.7.18). Catalysed by nicotinate-nucleotide adenylyltransferase: nadD (CA_C1262).
Step 5: Deamino-NAD+ => NAD+. ATP + Deamino-NAD+ + L-Glutamine + H2O <=> AMP + Diphosphate + NAD+ + L-Glutamate (R00257, EC 6.3.5.1). Catalysed by NAD+ synthase (glutamine-hydrolysing): nadE (CA_C1050), nadE (CA_C1782).

Reaction sequence 4
Step 1: L-Valine <=> 3-Methyl-2-oxobutanoic acid. L-Valine + 2-Oxoglutarate <=> 3-Methyl-2-oxobutanoic acid + L-Glutamate (R01214, EC 2.6.1.42). Catalysed by branched-chain amino acid aminotransferase: ilvE (CA_C1479), CA_C2226.
Step 2: 3-Methyl-2-oxobutanoic acid => 2-Dehydropantoate. 5,10-Methylenetetrahydrofolate + 3-Methyl-2-oxobutanoic acid + H2O <=> Tetrahydrofolate + 2-Dehydropantoate (R01226, EC 2.1.2.11). Catalysed by 3-methyl-2-oxobutanoate hydroxymethyltransferase: panB (CA_C2914).
Step 3: 2-Dehydropantoate => (R)-Pantoate. (R)-Pantoate + NADP+ <=> 2-Dehydropantoate + NADPH + H+ (R02472, EC 1.1.1.169). Catalysed by 2-dehydropantoate 2-reductase: CA_C2937.
Step 4: New starting compound: L-Aspartate => beta-Alanine. L-Aspartate <=> beta-Alanine + CO2 (R00489, EC 4.1.1.11). Catalysed by aspartate 1-decarboxylase: panD (CA_C2916).
Step 5: (R)-Pantoate + beta-Alanine => Pantothenate. ATP + (R)-Pantoate + beta-Alanine <=> AMP + Diphosphate + Pantothenate (R02473, EC 6.3.2.1). Catalysed by pantoate--beta-alanine ligase: panC (CA_C2915).

Reaction sequence 5
Step 1: Pantothenate => D-4'-Phosphopantothenate. ATP + Pantothenate <=> ADP + D-4'-Phosphopantothenate (R03018, EC 2.7.1.33). Catalysed by type III pantothenate kinase: CA_C3200.
Step 2: D-4'-Phosphopantothenate => (R)-4'-Phosphopantothenoyl-L-cysteine. CTP + D-4'-Phosphopantothenate + L-Cysteine <=> CMP + Diphosphate + (R)-4'-Phosphopantothenoyl-L-cysteine (R04231, EC 6.3.2.5). Catalysed by phosphopantothenoylcysteine decarboxylase / phosphopantothenate---cysteine ligase: CA_C1720.
Step 3: (R)-4'-Phosphopantothenoyl-L-cysteine => Pantetheine 4'-phosphate. (R)-4'-Phosphopantothenoyl-L-cysteine <=> Pantetheine 4'-phosphate + CO2 (R03269, EC 4.1.1.36). Catalysed by phosphopantothenoylcysteine decarboxylase / phosphopantothenate---cysteine ligase: CA_C1720.
Step 4: Pantetheine 4'-phosphate => Dephospho-CoA. ATP + Pantetheine 4'-phosphate <=> Diphosphate + Dephospho-CoA (R03035, EC 2.7.7.3). Catalysed by pantetheine-phosphate adenylyltransferase: kdtB (CA_C1738).
Step 5: Dephospho-CoA => CoA. ATP + Dephospho-CoA <=> ADP + CoA (R00130, EC 2.7.1.24). Catalysed by dephospho-CoA kinase: coaE (CA_C1099).

Reaction sequence 6
Step 1: Tetrahydrofolate => 5,10-Methylenetetrahydrofolate. 5,10-Methylenetetrahydrofolate + Glycine + H2O <=> Tetrahydrofolate + L-Serine (R00945, EC 2.1.2.1). Catalysed by glycine hydroxymethyltransferase: glyA (CA_C2264).
Step 2: 5,10-Methylenetetrahydrofolate <=> 5,10-Methenyltetrahydrofolate. 5,10-Methylenetetrahydrofolate + NADP+ <=> 5,10-Methenyltetrahydrofolate + NADPH (R01220, EC 1.5.1.5). Catalysed by methylenetetrahydrofolate dehydrogenase (NADP+) / methenyltetrahydrofolate cyclohydrolase: folD (CA_C2083).
Step 3: 5,10-Methenyltetrahydrofolate <=> 10-Formyltetrahydrofolate. 5,10-Methenyltetrahydrofolate + H2O <=> 10-Formyltetrahydrofolate + H+ (R01655, EC 3.5.4.9). Catalysed by methylenetetrahydrofolate dehydrogenase (NADP+) / methenyltetrahydrofolate cyclohydrolase: folD; methenyltetrahydrofolate cyclohydrolase: CA_C2310.
Step 4: 10-Formyltetrahydrofolate => Tetrahydrofolate. Tetrahydrofolate + Formate + ATP <=> ADP + Orthophosphate + 10-Formyltetrahydrofolate (R00943, EC 6.3.4.3). Catalysed by formate--tetrahydrofolate ligase: CA_C3201.

Reaction sequence 7
Step 1: Siroheme => 12,18-Didecarboxysiroheme. Siroheme <=> 12,18-Didecarboxysiroheme + 2 CO2 (R12000, EC 4.1.1.111). Catalysed by siroheme decarboxylase: CA_C2793, CA_C2794.
Step 2: 12,18-Didecarboxysiroheme <=> Fe-coproporphyrin III (R12001). Catalysed by Fe-coproporphyrin III synthase: CA_C2796.
Step 3: Fe-coproporphyrin III => Heme. Fe-coproporphyrin III + 2 S-Adenosyl-L-methionine <=> Heme + 2 CO2 + 2 5'-Deoxyadenosine + 2 L-Methionine (R12002, EC 1.3.98.6). Catalysed by AdoMet-dependent heme synthase: CA_C2795.

Reaction sequence 8 (genes listed for only part of it)
Step 1: Cob(II)yrinate a,c diamide => Adenosyl cobyrinate a,c diamide. Reaction R12184. No gene is listed for this step.
Step 2: Adenosyl cobyrinate a,c diamide => Adenosyl cobyrinate hexaamide. Adenosyl cobyrinate a,c diamide + 4 L-Glutamine + 4 ATP + 4 H2O <=> Adenosyl cobyrinate hexaamide + 4 L-Glutamate + 4 Orthophosphate + 4 ADP (R05225, EC 6.3.5.10). Catalysed by adenosylcobyric acid synthase: cbiP (CA_C1374).
Step 3: Adenosyl cobyrinate hexaamide => Adenosyl cobinamide. ATP + Adenosyl cobyrinate hexaamide + (R)-1-Aminopropan-2-ol <=> ADP + Orthophosphate + Adenosyl cobinamide (R07302, EC 6.3.1.10). Catalysed by adenosylcobinamide-phosphate synthase: cobD (CA_C0582).
Step 4: Adenosyl cobinamide => Adenosyl cobinamide phosphate. Adenosyl cobinamide + ATP <=> Adenosyl cobinamide phosphate + ADP (R05221, EC 2.7.1.156). Catalysed by adenosylcobinamide kinase / adenosylcobinamide-phosphate guanylyltransferase: cobU (CA_C1383). Alternatively: Adenosyl cobinamide + GTP <=> Adenosyl cobinamide phosphate + GDP (R06558, EC 2.7.1.156). Catalysed by adenosylcobinamide kinase / adenosylcobinamide-phosphate guanylyltransferase: cobU.
Alternative to steps 3-4: Adenosyl cobyrinate hexaamide => Adenosyl cobinamide phosphate. Adenosyl cobyrinate hexaamide + D-1-Aminopropan-2-ol O-phosphate + ATP <=> Adenosyl cobinamide phosphate + ADP + Orthophosphate (R06529, EC 6.3.1.10). Catalysed by adenosylcobinamide-phosphate synthase: cobD.
Step 5: Adenosyl cobinamide phosphate => Adenosine-GDP-cobinamide. Adenosyl cobinamide phosphate + GTP <=> Adenosine-GDP-cobinamide + Diphosphate (R05222, EC 2.7.7.62). Catalysed by adenosylcobinamide kinase / adenosylcobinamide-phosphate guanylyltransferase: cobU.
Step 6: New starting compound: Dimethylbenzimidazole => N1-(5-Phospho-alpha-D-ribosyl)-5,6-dimethylbenzimidazole. Nicotinate D-ribonucleotide + Dimethylbenzimidazole <=> Nicotinate + N1-(5-Phospho-alpha-D-ribosyl)-5,6-dimethylbenzimidazole + H+ (R04148, EC 2.4.2.21). Catalysed by nicotinate-nucleotide--dimethylbenzimidazole phosphoribosyltransferase: cobT (CA_C1372).
Step 7: N1-(5-Phospho-alpha-D-ribosyl)-5,6-dimethylbenzimidazole => alpha-Ribazole. N1-(5-Phospho-alpha-D-ribosyl)-5,6-dimethylbenzimidazole + H2O <=> alpha-Ribazole + Orthophosphate (R04594, EC 3.1.3.73). Catalysed by alpha-ribazole phosphatase: cobC (CA_C1385).
Step 8: Adenosine-GDP-cobinamide + alpha-Ribazole => Cobamide coenzyme. Cobamide coenzyme + GMP <=> Adenosine-GDP-cobinamide + alpha-Ribazole (R05223, EC 2.7.8.26). Catalysed by adenosylcobinamide-GDP ribazoletransferase: cobS (CA_C1384).

Reaction sequence 9 (genes listed for only part of it)
Step 1: GTP => 2,5-Diamino-6-(5-phospho-D-ribosylamino)pyrimidin-4(3H)-one. GTP + 4 H2O <=> Formate + 2,5-Diamino-6-(5-phospho-D-ribosylamino)pyrimidin-4(3H)-one + 2 Orthophosphate (R00425, EC 3.5.4.25). Catalysed by 3,4-dihydroxy 2-butanone 4-phosphate synthase / GTP cyclohydrolase II: ribA (CA_C0592).
Step 2: 2,5-Diamino-6-(5-phospho-D-ribosylamino)pyrimidin-4(3H)-one => 5-Amino-6-(5'-phosphoribosylamino)uracil. 2,5-Diamino-6-(5-phospho-D-ribosylamino)pyrimidin-4(3H)-one + H2O <=> 5-Amino-6-(5'-phosphoribosylamino)uracil + Ammonia (R03459, EC 3.5.4.26). Catalysed by diaminohydroxyphosphoribosylaminopyrimidine deaminase / 5-amino-6-(5-phosphoribosylamino)uracil reductase: ribD (CA_C0590).
Step 3: 5-Amino-6-(5'-phosphoribosylamino)uracil => 5-Amino-6-(5'-phospho-D-ribitylamino)uracil. 5-Amino-6-(5'-phospho-D-ribitylamino)uracil + NADP+ <=> 5-Amino-6-(5'-phosphoribosylamino)uracil + NADPH + H+ (R03458, EC 1.1.1.193). Catalysed by diaminohydroxyphosphoribosylaminopyrimidine deaminase / 5-amino-6-(5-phosphoribosylamino)uracil reductase: ribD.
Step 4: 5-Amino-6-(5'-phospho-D-ribitylamino)uracil => 5-Amino-6-(1-D-ribitylamino)uracil. Reaction R07280. No gene is listed for this step.
Step 5: New starting compound: D-Ribulose 5-phosphate => L-3,4-Dihydroxybutan-2-one 4-phosphate. D-Ribulose 5-phosphate <=> L-3,4-Dihydroxybutan-2-one 4-phosphate + Formate (R07281, EC 4.1.99.12). Catalysed by 3,4-dihydroxy 2-butanone 4-phosphate synthase / GTP cyclohydrolase II: ribA.
Step 6: 5-Amino-6-(1-D-ribitylamino)uracil + L-3,4-Dihydroxybutan-2-one 4-phosphate => 6,7-Dimethyl-8-(D-ribityl)lumazine. 5-Amino-6-(1-D-ribitylamino)uracil + L-3,4-Dihydroxybutan-2-one 4-phosphate <=> 6,7-Dimethyl-8-(D-ribityl)lumazine + 2 H2O + Orthophosphate (R04457, EC 2.5.1.78). Catalysed by 6,7-dimethyl-8-ribityllumazine synthase: ribH (CA_C0593).
Step 7: 6,7-Dimethyl-8-(D-ribityl)lumazine => Riboflavin. 2 6,7-Dimethyl-8-(D-ribityl)lumazine <=> Riboflavin + 5-Amino-6-(1-D-ribitylamino)uracil (R00066, EC 2.5.1.9). Catalysed by riboflavin synthase: ribB (CA_C0591).
Step 8: Riboflavin => FMN. ATP + Riboflavin <=> ADP + FMN (R00549, EC 2.7.1.26). Catalysed by riboflavin kinase / FMN adenylyltransferase: ribC (CA_C1806).
Step 9: FMN => FAD. ATP + FMN <=> Diphosphate + FAD (R00161, EC 2.7.7.2). Catalysed by riboflavin kinase / FMN adenylyltransferase: ribC.

Reaction sequence 10 (genes listed for only part of it)
Step 1: Sulfur-carrier protein => Adenylyl-[sulfur-carrier protein]. Sulfur-carrier protein + ATP <=> Adenylyl-[sulfur-carrier protein] + Diphosphate (R07459, EC 2.7.7.73). Catalysed by sulfur carrier protein ThiS adenylyltransferase: CA_C2923.
Step 2: Adenylyl-[sulfur-carrier protein] => Thiocarboxy-[sulfur-carrier protein]. [Enzyme]-S-sulfanylcysteine + Adenylyl-[sulfur-carrier protein] + Reduced acceptor <=> AMP + Thiocarboxy-[sulfur-carrier protein] + [Enzyme]-cysteine + Acceptor (R07461, EC 2.8.1.4). Catalysed by tRNA uracil 4-sulfurtransferase: thiI (CA_C2971).
Step 3: New starting compound: L-Tyrosine => Iminoglycine. L-Tyrosine + S-Adenosyl-L-methionine + Reduced acceptor <=> Iminoglycine + 4-Cresol + 5'-Deoxyadenosine + L-Methionine + Acceptor (R10246, EC 4.1.99.19). Catalysed by 2-iminoacetate synthase: thiH (CA_C1356), thiH (CA_C2921).
Step 4: 1-Deoxy-D-xylulose 5-phosphate + Iminoglycine + Thiocarboxy-[sulfur-carrier protein] => 2-[(2R,5Z)-2-Carboxy-4-methylthiazol-5(2H)-ylidene]ethyl phosphate. 1-Deoxy-D-xylulose 5-phosphate + Iminoglycine + Thiocarboxy-[sulfur-carrier protein] <=> 2-[(2R,5Z)-2-Carboxy-4-methylthiazol-5(2H)-ylidene]ethyl phosphate + Sulfur-carrier protein + 2 H2O (R10247, EC 2.8.1.10). Catalysed by thiazole synthase: thiG (CA_C2922).
Step 5: 2-[(2R,5Z)-2-Carboxy-4-methylthiazol-5(2H)-ylidene]ethyl phosphate => 2-(2-Carboxy-4-methylthiazol-5-yl)ethyl phosphate. Reaction R09977. No gene is listed for this step.
Step 6: New starting compound: Aminoimidazole ribotide => 4-Amino-2-methyl-5-(phosphooxymethyl)pyrimidine. Aminoimidazole ribotide + S-Adenosyl-L-methionine <=> 4-Amino-2-methyl-5-(phosphooxymethyl)pyrimidine + 5'-Deoxyadenosine + L-Methionine + Formate + CO (R03472, EC 4.1.99.17). Catalysed by phosphomethylpyrimidine synthase: thiC (CA_C3014).
Step 7: 4-Amino-2-methyl-5-(phosphooxymethyl)pyrimidine => 4-Amino-5-hydroxymethyl-2-methylpyrimidine diphosphate. ATP + 4-Amino-2-methyl-5-(phosphooxymethyl)pyrimidine <=> ADP + 4-Amino-5-hydroxymethyl-2-methylpyrimidine diphosphate (R04509, EC 2.7.4.7). Catalysed by hydroxymethylpyrimidine/phosphomethylpyrimidine kinase: thiK (CA_C3095).
Step 8: 4-Amino-5-hydroxymethyl-2-methylpyrimidine diphosphate + 2-(2-Carboxy-4-methylthiazol-5-yl)ethyl phosphate => Thiamin monophosphate. 4-Amino-5-hydroxymethyl-2-methylpyrimidine diphosphate + 2-(2-Carboxy-4-methylthiazol-5-yl)ethyl phosphate <=> Thiamin monophosphate + Diphosphate + CO2 (R10712, EC 2.5.1.3). Catalysed by thiamine-phosphate pyrophosphorylase: thiC (CA_C0495), tenI (CA_C2920).
Step 9: Thiamin monophosphate => Thiamin diphosphate. Reaction R00617. No gene is listed for this step.

Reaction sequence 11 (genes listed for only part of it)
Step 1: L-Glutamyl-tRNA(Glu) => (S)-4-Amino-5-oxopentanoate. L-Glutamyl-tRNA(Glu) + NADPH + H+ <=> (S)-4-Amino-5-oxopentanoate + tRNA(Glu) + NADP+ (R04109, EC 1.2.1.70). Catalysed by glutamyl-tRNA reductase: hemA (CA_C0095).
Step 2: (S)-4-Amino-5-oxopentanoate => 5-Aminolevulinate. 5-Aminolevulinate <=> (S)-4-Amino-5-oxopentanoate (R02272, EC 5.4.3.8). Catalysed by glutamate-1-semialdehyde 2,1-aminomutase: hemL (CA_C0099).
Step 3: 5-Aminolevulinate => Porphobilinogen. 2 5-Aminolevulinate <=> Porphobilinogen + 2 H2O (R00036, EC 4.2.1.24). Catalysed by porphobilinogen synthase: hemB (CA_C0100).
Step 4: Porphobilinogen => Hydroxymethylbilane. 4 Porphobilinogen + H2O <=> Hydroxymethylbilane + 4 Ammonia (R00084, EC 2.5.1.61). Catalysed by hydroxymethylbilane synthase: hemC (CA_C0097).
Step 5: Hydroxymethylbilane => Uroporphyrinogen III. Hydroxymethylbilane <=> Uroporphyrinogen III + H2O (R03165, EC 4.2.1.75). Catalysed by uroporphyrinogen III methyltransferase / synthase: hemD.
Step 6: Uroporphyrinogen III => Precorrin 2. Reaction R03194 (hemD), as in step 1 of reaction sequence 1.
Step 7: Precorrin 2 => Sirohydrochlorin. Reaction R03947 (hemW), as in step 2 of reaction sequence 1.
Step 8: Sirohydrochlorin => Siroheme. Reaction R02864. No gene is listed for this step.

Reaction sequence 12 (genes listed for only part of it)
Step 1: Uroporphyrinogen III => Precorrin 2. Reaction R03194 (hemD), as in step 1 of reaction sequence 1.
Step 2: Precorrin 2 => Precorrin 3A. S-Adenosyl-L-methionine + Precorrin 2 <=> S-Adenosyl-L-homocysteine + Precorrin 3A + H+ (R03948, EC 2.1.1.130). Catalysed by precorrin-2/cobalt-factor-2 C20-methyltransferase: cobI_cbiL.
Step 3: Precorrin 3A => Precorrin 3B. Reaction R05217. No gene is listed for this step.
Step 4: Precorrin 3B => Precorrin 4. S-Adenosyl-L-methionine + Precorrin 3B <=> S-Adenosyl-L-homocysteine + Precorrin 4 (R05180, EC 2.1.1.131). Catalysed by precorrin-3B C17-methyltransferase / cobalt-factor III methyltransferase: cbiH_cobJ.
Step 5: Precorrin 4 => Precorrin 5. S-Adenosyl-L-methionine + Precorrin 4 <=> S-Adenosyl-L-homocysteine + Precorrin 5 (R05181, EC 2.1.1.133). Catalysed by precorrin-4/cobalt-precorrin-4 C11-methyltransferase: cbiF_cobM.
Step 6: Precorrin 5 => Precorrin 6X. Reaction R05219. No gene is listed for this step.
Step 7: Precorrin 6X => Precorrin 6Y. Precorrin 6Y + NADP+ <=> Precorrin 6X + NADPH + H+ (R05150, EC 1.3.1.54). Catalysed by precorrin-6A/cobalt-precorrin-6A reductase: cbiJ_cobK.
Step 8: Precorrin 6Y => Precorrin 8X. Reaction R05149. No gene is listed for this step.
Step 9: Precorrin 8X <=> Hydrogenobyrinate (R05177, EC 5.4.99.61). Catalysed by precorrin-8X/cobalt-precorrin-8 methylmutase: cbiC.
Step 10: Hydrogenobyrinate => Hydrogenobyrinate a,c diamide. Hydrogenobyrinate + 2 L-Glutamine + 2 ATP + 2 H2O <=> Hydrogenobyrinate a,c diamide + 2 Orthophosphate + 2 L-Glutamate + 2 ADP (R05224, EC 6.3.5.9). Catalysed by cobyrinic acid a,c-diamide synthase: cobB.
Step 11: Hydrogenobyrinate a,c diamide => Cob(II)yrinate a,c diamide. Reaction R05227. No gene is listed for this step.

Reaction sequence 13 (genes listed for only part of it)
Step 1: Malonyl-[acyl-carrier protein] => Malonyl-[acp] methyl ester. Reaction R09543. No gene is listed for this step.
Step 2: Malonyl-[acp] methyl ester => 3-Ketoglutaryl-[acp] methyl ester. Malonyl-[acp] methyl ester + Malonyl-[acyl-carrier protein] <=> 3-Ketoglutaryl-[acp] methyl ester + CO2 + Acyl-carrier protein (R10115, EC 2.3.1.179). Catalysed by 3-oxoacyl-[acyl-carrier-protein] synthase II: pksF (CA_C2008), fabF (CA_C3573), abf (CA_P0088).
Step 3: 3-Ketoglutaryl-[acp] methyl ester => 3-Hydroxyglutaryl-[acp] methyl ester. 3-Ketoglutaryl-[acp] methyl ester + NADPH + H+ <=> 3-Hydroxyglutaryl-[acp] methyl ester + NADP+ (R10116, EC 1.1.1.100). Catalysed by 3-oxoacyl-[acyl-carrier protein] reductase: fabG (CA_C2626), fabG (CA_C3462), fabG (CA_C3574).
Step 4: 3-Hydroxyglutaryl-[acp] methyl ester => Enoylglutaryl-[acp] methyl ester. 3-Hydroxyglutaryl-[acp] methyl ester <=> Enoylglutaryl-[acp] methyl ester + H2O (R10117, EC 4.2.1.59). Catalysed by 3-hydroxyacyl-[acyl-carrier-protein] dehydratase: fabZ (CA_C3571).
Step 5: Enoylglutaryl-[acp] methyl ester => Glutaryl-[acp] methyl ester. Reaction R10118. No gene is listed for this step.
Step 6: Glutaryl-[acp] methyl ester => 3-Ketopimeloyl-[acp] methyl ester. Glutaryl-[acp] methyl ester + Malonyl-[acyl-carrier protein] <=> 3-Ketopimeloyl-[acp] methyl ester + CO2 + Acyl-carrier protein (R10119, EC 2.3.1.179). Catalysed by 3-oxoacyl-[acyl-carrier-protein] synthase II: pksF, fabF, abf.
Step 7: 3-Ketopimeloyl-[acp] methyl ester => 3-Hydroxypimeloyl-[acp] methyl ester. 3-Ketopimeloyl-[acp] methyl ester + NADPH + H+ <=> 3-Hydroxypimeloyl-[acp] methyl ester + NADP+ (R10120, EC 1.1.1.100). Catalysed by 3-oxoacyl-[acyl-carrier protein] reductase: fabG.
Step 8: 3-Hydroxypimeloyl-[acp] methyl ester => Enoylpimeloyl-[acp] methyl ester. 3-Hydroxypimeloyl-[acp] methyl ester <=> Enoylpimeloyl-[acp] methyl ester + H2O (R10121, EC 4.2.1.59). Catalysed by 3-hydroxyacyl-[acyl-carrier-protein] dehydratase: fabZ.
Step 9: Enoylpimeloyl-[acp] methyl ester => Pimeloyl-[acyl-carrier protein] methyl ester. Reaction R10122. No gene is listed for this step.
Step 10: Pimeloyl-[acyl-carrier protein] methyl ester => Pimeloyl-[acyl-carrier protein]. Reaction R09725. No gene is listed for this step.

Reaction sequence 14 (genes listed for only part of it)
Step 1: GTP => (8S)-3',8-Cyclo-7,8-dihydroguanosine 5'-triphosphate. GTP + S-Adenosyl-L-methionine + Reduced acceptor <=> (8S)-3',8-Cyclo-7,8-dihydroguanosine 5'-triphosphate + 5'-Deoxyadenosine + L-Methionine + Acceptor (R09394, EC 4.1.99.22). Catalysed by GTP 3',8-cyclase: moaA (CA_C1993).
Step 2: (8S)-3',8-Cyclo-7,8-dihydroguanosine 5'-triphosphate => Precursor Z. (8S)-3',8-Cyclo-7,8-dihydroguanosine 5'-triphosphate + H2O <=> Precursor Z + Diphosphate (R11372, EC 4.6.1.17). Catalysed by cyclic pyranopterin monophosphate synthase: moaC (CA_C1992).
Step 3: Precursor Z => Molybdopterin. Reaction R09395. No gene is listed for this step.
Step 4: Molybdopterin => Adenylated molybdopterin. ATP + Molybdopterin <=> Diphosphate + Adenylated molybdopterin (R09726, EC 2.7.7.75). Catalysed by molybdopterin adenylyltransferase: CA_C0283, moaB (CA_C2022).
Step 5: Adenylated molybdopterin => Molybdoenzyme molybdenum cofactor. Adenylated molybdopterin + Molybdate <=> Molybdoenzyme molybdenum cofactor + AMP + H2O (R09735, EC 2.10.1.1). Catalysed by molybdopterin molybdotransferase: moeA (CA_C2020), moeA (CA_C2021).

Reaction sequence 15 (genes listed for only part of it)
Step 1: IMP => N6-(1,2-Dicarboxyethyl)-AMP. GTP + IMP + L-Aspartate <=> GDP + Orthophosphate + N6-(1,2-Dicarboxyethyl)-AMP (R01135, EC 6.3.4.4). Catalysed by adenylosuccinate synthase: purA (CA_C3593).
Step 2: N6-(1,2-Dicarboxyethyl)-AMP => AMP. N6-(1,2-Dicarboxyethyl)-AMP <=> Fumarate + AMP (R01083, EC 4.3.2.2). Catalysed by adenylosuccinate lyase: purB (CA_C1821).
Step 3: AMP => ADP. ATP + AMP <=> 2 ADP (R00127, EC 2.7.4.3). Catalysed by adenylate kinase: adk (CA_C3112).
Step 4: ADP => ATP. Reaction R00331. No gene is listed for this step.

Reaction sequence 16 (genes listed for only part of it)
Step 1: UMP <=> UDP. ATP + UMP <=> ADP + UDP (R00158, EC 2.7.4.22). Catalysed by uridylate kinase: pyrH (CA_C1789).
Step 2: UDP <=> UTP. Reaction R00156. No gene is listed for this step.
Step 3: UTP => CTP. ATP + UTP + Ammonia <=> ADP + Orthophosphate + CTP (R00571, EC 6.3.4.2). Catalysed by CTP synthase: pyrG (CA_C2892). Alternatively: ATP + UTP + L-Glutamine + H2O <=> ADP + Orthophosphate + CTP + L-Glutamate (R00573, EC 6.3.4.2). Catalysed by CTP synthase: pyrG.
Step 4: CTP <=> CDP. Reaction R00570. No gene is listed for this step.

Reaction sequence 17 (genes listed for only part of it)
Step 1: Pimeloyl-[acyl-carrier protein] => 8-Amino-7-oxononanoate. Reaction R10124. No gene is listed for this step.
Step 2: New starting compound: Pimeloyl-CoA => 8-Amino-7-oxononanoate. Reaction R03210. No gene is listed for this step.
Step 3: 8-Amino-7-oxononanoate => 7,8-Diaminononanoate. S-Adenosyl-L-methionine + 8-Amino-7-oxononanoate <=> S-Adenosyl-4-methylthio-2-oxobutanoate + 7,8-Diaminononanoate (R03231, EC 2.6.1.62). Catalysed by adenosylmethionine---8-amino-7-oxononanoate aminotransferase: bioA (CA_C1362).
Step 4: 7,8-Diaminononanoate => Dethiobiotin. ATP + 7,8-Diaminononanoate + CO2 <=> ADP + Orthophosphate + Dethiobiotin (R03182, EC 6.3.3.3). Catalysed by dethiobiotin synthetase: bioD (CA_C1361).
Step 5: Dethiobiotin => Biotin. Dethiobiotin + Sulfur donor + 2 S-Adenosyl-L-methionine + 2 e- + 2 H+ <=> Biotin + 2 L-Methionine + 2 5'-Deoxyadenosine (R01078, EC 2.8.1.6). Catalysed by biotin synthase: bioB (CA_C0210), CA_C1631.

Further reactions
L-Glutamate => L-Glutamyl-tRNA(Glu). tRNA(Glu) + L-Glutamate + ATP <=> L-Glutamyl-tRNA(Glu) + Diphosphate + AMP (R05578, EC 6.1.1.17). Catalysed by glutamyl-tRNA synthetase: gltX (CA_C0990).
D-Fructose 6-phosphate => D-Mannose 6-phosphate. D-Mannose 6-phosphate <=> D-Fructose 6-phosphate (R00772, EC 5.3.1.8). Catalysed by mannose-6-phosphate isomerase: pmi (CA_C2918).
7,8-Dihydroneopterin => 6-(Hydroxymethyl)-7,8-dihydropterin. 7,8-Dihydroneopterin <=> Glycolaldehyde + 6-(Hydroxymethyl)-7,8-dihydropterin (R03504, EC 4.1.2.25). Catalysed by dihydroneopterin aldolase / 2-amino-4-hydroxy-6-hydroxymethyldihydropteridine diphosphokinase: folA_folK (CA_C2927).
6-(Hydroxymethyl)-7,8-dihydropterin => Dihydropteroate. 6-(Hydroxymethyl)-7,8-dihydropterin + 4-Aminobenzoate <=> Dihydropteroate + H2O (R03066, EC 2.5.1.15). Catalysed by dihydropteroate synthase: sul (CA_C2926).
6-Hydroxymethyl-7,8-dihydropterin diphosphate => Dihydropteroate. 6-Hydroxymethyl-7,8-dihydropterin diphosphate + 4-Aminobenzoate <=> Diphosphate + Dihydropteroate (R03067, EC 2.5.1.15). Catalysed by dihydropteroate synthase: sul.
Dihydropteroate => Dihydrofolate. ATP + Dihydropteroate + L-Glutamate <=> ADP + Orthophosphate + Dihydrofolate (R02237, EC 6.3.2.12, 6.3.2.17). Catalysed by dihydrofolate synthase / folylpolyglutamate synthase: folC (CA_C2398).
Dihydrofolate <=> Tetrahydrofolate. Tetrahydrofolate + NAD+ <=> Dihydrofolate + NADH + H+ (R00936, EC 1.5.1.3). Catalysed by dihydrofolate reductase: folA (CA_C3004).
Dihydrofolate <=> Tetrahydrofolate. Tetrahydrofolate + NADP+ <=> Dihydrofolate + NADPH + H+ (R00939, EC 1.5.1.3). Catalysed by dihydrofolate reductase: folA.
D-Glucose 1-phosphate => UDP-glucose. UTP + D-Glucose 1-phosphate <=> Diphosphate + UDP-glucose (R00289, EC 2.7.7.9). Catalysed by UTP--glucose-1-phosphate uridylyltransferase: CA_C2250, CA_C2335.
Thiamine => Thiamin diphosphate. ATP + Thiamine <=> AMP + Thiamin diphosphate (R00619, EC 2.7.6.2). Catalysed by thiamine pyrophosphokinase: CA_C1731.
(2R)-O-Phospho-3-sulfolactate => (2R)-3-Sulfolactate. (2R)-O-Phospho-3-sulfolactate + H2O <=> (2R)-3-Sulfolactate + Orthophosphate (R05789, EC 3.1.3.71). Catalysed by 2-phosphosulfolactate phosphatase: CA_C3233.
(2R)-3-Sulfolactate => 3-Sulfopyruvate. (2R)-3-Sulfolactate + NAD+ <=> 3-Sulfopyruvate + NADH + H+ (R07136, EC 1.1.1.337). Catalysed by L-2-hydroxycarboxylate dehydrogenase (NAD+): CA_C0566.
8-Amino-7-(carboxyamino)nonanoate => Dethiobiotin. 8-Amino-7-(carboxyamino)nonanoate + ATP <=> Dethiobiotin + ADP + Orthophosphate (R12934, EC 6.3.3.3). Catalysed by dethiobiotin synthetase: bioD.
L-Glutamate => gamma-L-Glutamyl-L-cysteine. ATP + L-Glutamate + L-Cysteine <=> ADP + Orthophosphate + gamma-L-Glutamyl-L-cysteine (R00894, EC 6.3.2.2). Catalysed by glutamate---cysteine ligase: CA_C1539.
D-Ribose 5-phosphate + D-Glyceraldehyde 3-phosphate + L-Glutamine => Pyridoxal phosphate. D-Ribose 5-phosphate + D-Glyceraldehyde 3-phosphate + L-Glutamine <=> Pyridoxal phosphate + L-Glutamate + 3 H2O + Orthophosphate (R10089, EC 4.3.3.6). Catalysed by pyridoxal 5'-phosphate synthase pdxS subunit: CA_C0594; pyridoxal 5'-phosphate synthase pdxT subunit: CA_C0595.
Phylloquinone => Phylloquinol. Phylloquinone + NADH + H+ <=> Phylloquinol + NAD+ (R03816, EC 1.6.5.2). Catalysed by NAD(P)H dehydrogenase (quinone): CA_C0018.
GTP => 7,8-Dihydroneopterin 3'-triphosphate. GTP + H2O <=> 7,8-Dihydroneopterin 3'-triphosphate + Formate (R00424, EC 3.5.4.16). Catalysed by GTP cyclohydrolase IA: folE (CA_C3626).
7,8-Dihydroneopterin 3'-triphosphate => 6-Pyruvoyltetrahydropterin. 7,8-Dihydroneopterin 3'-triphosphate <=> 6-Pyruvoyltetrahydropterin + Triphosphate (R04286, EC 4.2.3.12). Catalysed by 6-pyruvoyltetrahydropterin/6-carboxytetrahydropterin synthase: CA_C2585, CA_C3624.
4-Methyl-5-(2-phosphooxyethyl)thiazole + 4-Amino-5-hydroxymethyl-2-methylpyrimidine diphosphate => Thiamin monophosphate. 4-Amino-5-hydroxymethyl-2-methylpyrimidine diphosphate + 4-Methyl-5-(2-phosphooxyethyl)thiazole <=> Diphosphate + Thiamin monophosphate (R03223, EC 2.5.1.3). Catalysed by thiamine-phosphate pyrophosphorylase: thiC, tenI.
Menaquinone => Menaquinol. Menaquinone + H+ + NADH <=> Menaquinol + NAD+ (R02964, EC 1.6.5.2). Catalysed by NAD(P)H dehydrogenase (quinone): CA_C0018.
NAD+ => NADP+. ATP + NAD+ <=> ADP + NADP+ (R00104, EC 2.7.1.23). Catalysed by NAD+ kinase: CA_C2075.
6-Hydroxymethyl-7,8-dihydropterin diphosphate => N-[(7,8-Dihydropterin-6-yl)methyl]-4-(beta-D-ribofuranosyl)aniline 5'-phosphate. 6-Hydroxymethyl-7,8-dihydropterin diphosphate + 4-(beta-D-Ribofuranosyl)aniline 5'-phosphate <=> N-[(7,8-Dihydropterin-6-yl)methyl]-4-(beta-D-ribofuranosyl)aniline 5'-phosphate + Diphosphate (R10339, EC 2.5.1.105). Catalysed by 7,8-dihydropterin-6-yl-methyl-4-(beta-D-ribofuranosyl)aminobenzene 5'-phosphate synthase: CA_C0535.
Dihydrofolate <=> Folate. Dihydrofolate + NAD+ <=> Folate + NADH + H+ (R02235, EC 1.5.1.3). Catalysed by dihydrofolate reductase: folA.
Folate => Tetrahydrofolate. Tetrahydrofolate + 2 NAD+ <=> Folate + 2 NADH + 2 H+ (R00937, EC 1.5.1.3). Catalysed by dihydrofolate reductase: folA.
Tetrahydrofolate <=> THF-L-glutamate. ATP + Tetrahydrofolate + L-Glutamate <=> ADP + Orthophosphate + THF-L-glutamate (R00942, EC 6.3.2.17). Catalysed by dihydrofolate synthase / folylpolyglutamate synthase: folC.
Folate => Tetrahydrofolate. Tetrahydrofolate + 2 NADP+ <=> Folate + 2 NADPH + 2 H+ (R00940, EC 1.5.1.3). Catalysed by dihydrofolate reductase: folA.
Dihydrofolate <=> Folate. Dihydrofolate + NADP+ <=> Folate + NADPH + H+ (R02236, EC 1.5.1.3). Catalysed by dihydrofolate reductase: folA.
4-Amino-5-hydroxymethyl-2-methylpyrimidine => 4-Amino-2-methyl-5-(phosphooxymethyl)pyrimidine. ATP + 4-Amino-5-hydroxymethyl-2-methylpyrimidine <=> ADP + 4-Amino-2-methyl-5-(phosphooxymethyl)pyrimidine (R03471, EC 2.7.1.49). Catalysed by hydroxymethylpyrimidine/phosphomethylpyrimidine kinase: thiK.
5-(2-Hydroxyethyl)-4-methylthiazole => 4-Methyl-5-(2-phosphooxyethyl)thiazole. ATP + 5-(2-Hydroxyethyl)-4-methylthiazole <=> ADP + 4-Methyl-5-(2-phosphooxyethyl)thiazole (R04448, EC 2.7.1.50). Catalysed by hydroxyethylthiazole kinase: thiK (CA_C3096).
Pyridoxal <=> Pyridoxal phosphate. ATP + Pyridoxal <=> ADP + Pyridoxal phosphate (R00174, EC 2.7.1.35). Catalysed by pyridoxine kinase: CA_C1622.
L-Methionine => S-Adenosyl-L-methionine. Orthophosphate + Diphosphate + S-Adenosyl-L-methionine <=> ATP + L-Methionine + H2O (R00177, EC 2.5.1.6). Catalysed by S-adenosylmethionine synthetase: metK (CA_C2856).
Nicotinate => Nicotinate D-ribonucleotide. Nicotinate D-ribonucleotide + Diphosphate + ADP + Orthophosphate <=> Nicotinate + 5-Phospho-alpha-D-ribose 1-diphosphate + ATP + H2O + H+ (R01724, EC 6.3.4.21). Catalysed by nicotinate phosphoribosyltransferase: CA_C1002, CA_C1780.
Pyridoxine <=> Pyridoxine phosphate. ATP + Pyridoxine <=> ADP + Pyridoxine phosphate (R01909, EC 2.7.1.35). Catalysed by pyridoxine kinase: CA_C1622.
L-Cysteine => [Enzyme]-S-sulfanylcysteine. [Enzyme]-cysteine + L-Cysteine <=> [Enzyme]-S-sulfanylcysteine + L-Alanine (R07460, EC 2.8.1.7). Catalysed by cysteine desulfurase: nifS (CA_C2234), nifS (CA_C2972).
7,8-Dihydrobiopterin => Tetrahydrobiopterin. Tetrahydrobiopterin + NADP+ <=> 7,8-Dihydrobiopterin + NADPH + H+ (R11765, EC 1.5.1.3). Catalysed by dihydrofolate reductase: folA.
THF-polyglutamate <=> THF-polyglutamate. ATP + THF-polyglutamate(n) + L-Glutamate <=> ADP + Orthophosphate + THF-polyglutamate(n+1) (R04241, EC 6.3.2.17). Catalysed by dihydrofolate synthase / folylpolyglutamate synthase: folC.

Name of this pathway: Biosynthesis of cofactors - Clostridium acetobutylicum ATCC 824
KEGG pathway cac01240
Class: Pathway map

Modules complete in this genome
De novo pyrimidine biosynthesis, glutamine (+ PRPP) => UMP (M00051)
C1-unit interconversion, prokaryotes (M00140)
NAD biosynthesis, aspartate => quinolinate => NAD (M00115)
Pantothenate biosynthesis, valine/L-aspartate => pantothenate (M00119)
Coenzyme A biosynthesis, pantothenate => CoA (M00120)
Heme biosynthesis, archaea, siroheme => heme (M00847)
Pyridoxal phosphate biosynthesis, R5P + glyceraldehyde-3P + glutamine => pyridoxal-P (M00916)
Cobalamin biosynthesis, anaerobic, uroporphyrinogen III => sirohydrochlorin => cobyrinate a,c-diamide (M00924)
